Arginine and proline metabolism in Streptococcus pneumoniae 7879 04
Subsystem of AGORA2 Streptococcus pneumoniae 7879 04, a genome-scale metabolic model of Streptococcus pneumoniae 7879 04, version 2.01. It holds 14 reactions and 10 genes.

reaction | equation | compartment | EC | gene rule | PMID
5DOAN: 5-deoxyadenosine nuclosidase | 5-Deoxyadenosine + H2O => 5-deoxyribose + Adenine | cytosol | - | - | -
ADMDC: Adenosylmethionine Decarboxylase | S-Adenosyl-L-methionine + H+ => S-Adenosylmethioninamine + CO2 | cytosol | 4.1.1.50 | - | -
ARGDA: Arginine deiminase | L-arginine + H2O => L-citrulline + Ammonium | cytosol | 3.5.3.6 | CN42_RS13500 | -
ARGDC: arginine decarboxylase | L-arginine + H+ => agmatinium(2+) + CO2 | cytosol | 4.1.1.19 | CN42_RS09430 | -
AGMD: Agmantine deiminase | agmatinium(2+) + H2O => N-Carbamoylputrescine + Ammonium | cytosol | 3.5.3.12 | CN42_RS09400 | -
CBMKr: Carbamate kinase | ATP + CO2 + Ammonium <=> ADP + Carbamoyl phosphate + 2 H+ | cytosol | 2.7.2.2 | CN42_RS13510 | -
EHGLAT: L-Erythro-4-Hydroxyglutamate:2-Oxoglutarate Aminotransferase | 2-Oxoglutarate + erythro-4-hydroxy-L-glutamate(1-) => 4-hydroxy-2-oxoglutarate(2-) + L-glutamate | cytosol | 2.6.1.1 | CN42_RS10355 | -
DDPGA: 2-dehydro-3-deoxy-phosphogluconate aldolase | 4-hydroxy-2-oxoglutarate(2-) <=> glyoxylate + Pyruvate | cytosol | 4.1.2.14 | CN42_RS05125 and CN42_RS05125 | -
GLU5K: glutamate 5-kinase | ATP + L-glutamate => ADP + L-Glutamate 5-phosphate | cytosol | 2.7.2.11 | 760870.3.1246.peg | -
G5SDr: Glutamate-5-semialdehyde dehydrogenase, reversible | L-Glutamate 5-phosphate + H+ + NADPH <=> L-Glutamate 5-semialdehyde + NADP+ + phosphate | cytosol | 1.2.1.41 | 760870.3.1245.peg | -
MTAN: methylthioadenosine nucleosidase | 5-Methylthioadenosine + H2O => 5-Methylthio-D-ribose + Adenine | cytosol | 3.2.2.16 | CN42_RS09090 and CN42_RS09090 | -
ORNTA: ornithine transaminase | 2-Oxoglutarate + Ornithine => L-Glutamate 5-semialdehyde + L-glutamate | cytosol | 2.6.1.13 | - | -
P5CRyr: L-ProlineNADP+ 5-oxidoreductase | NADP+ + L-proline <=> 1-Pyrroline-5-carboxylate + 2 H+ + NADPH | cytosol | 1.5.1.2 | CN42_RS09345 | -
PRO1x: L-ProlineNAD+ 5-Oxidoreductase | NAD+ + L-proline => 1-Pyrroline-5-carboxylate + 2 H+ + NADH | cytosol | 1.5.1.2, 1.5.99.8 | CN42_RS09345 | -